AGORA2 Escherichia coli NE1487: Tryptophan metabolism
Organism: Escherichia coli NE1487
18 reactions and 25 genes.

1. 5-Hydroxy-L-Tryptophan Decarboxy-Lyase, EC 4.1.1.28
   5-hydroxy-L-tryptophan + H+ → CO2 + Serotonin  (cytosol)
   Genes: BF01_RS01340 or WP_001005582.1
   MetaNetX MNXR95078

2. 5-Hydroxykynurenamine Decarboxy-Lyase, EC 4.1.1.28
   5-hydroxykynurenine + H+ → 5-Hydroxykynurenamine + CO2  (cytosol)
   Genes: WP_001005582.1 or BF01_RS01340
   MetaNetX MNXR279

3. Acetyl Coenzyme A C-Acetyltransferase, EC 2.3.1.9
   2 Acetyl-CoA ⇌ Acetoacetyl-CoA + CoA  (cytosol)
   Genes: (BF01_RS09285 or BF01_RS01900) or (WP_000656027.1 or BF01_RS09285 or BF01_RS01900 or BF01_RS06990)
   Rhea 21039; KEGG R00238; MetaNetX MNXR95194

4. anthranilate synthase, EC 4.1.3.27
   chorismate + L-glutamine → anthranilate + L-glutamate + H+ + Pyruvate  (cytosol)
   Genes: 1005485.3.2134_2_5.peg or 1005485.3.2135_1.peg
   MetaNetX MNXR32743

5. anthranilate phosphoribosyltransferase, EC 2.4.2.18
   anthranilate + 5-Phospho-alpha-D-ribose 1-diphosphate → Diphosphate + N-(5-Phospho-D-ribosyl)anthranilate  (cytosol)
   Genes: 1005485.3.2134_2_5.peg
   MetaNetX MNXR68365

6. phosphoribosylanthranilate isomerase, EC 5.3.1.24
   N-(5-Phospho-D-ribosyl)anthranilate ⇌ 1-(2-Carboxyphenylamino)-1-deoxy-D-ribulose 5-phosphate  (cytosol)
   Genes: 1005485.3.2133_9_6.peg
   MetaNetX MNXR4422

7. indole-3-glycerol-phosphate synthase, EC 4.1.1.48
   1-(2-Carboxyphenylamino)-1-deoxy-D-ribulose 5-phosphate + H+ → C-(3-Indolyl)-glycerol 3-phosphate + CO2 + H2O  (cytosol)
   Genes: 1005485.3.2133_9_6.peg
   MetaNetX MNXR3091

8. tryptophan synthase (indoleglycerol phosphate), EC 4.2.1.20
   C-(3-Indolyl)-glycerol 3-phosphate + L-serine → Glyceraldehyde 3-phosphate + H2O + L-tryptophan  (cytosol)
   Genes: 1005485.3.2131_10.peg or 1005485.3.2132_11.peg
   MetaNetX MNXR7565

9. (1S,2R)-1-C-(indol-3-yl)glycerol 3-phosphate, EC 4.2.1.20
   C-(3-Indolyl)-glycerol 3-phosphate ⇌ Glyceraldehyde 3-phosphate + Indole  (cytosol)
   Genes: (BF01_RS15325 and BF01_RS15330) or BF01_RS22090
   MetaNetX MNXR9546

10. tryptophan synthase (indole), EC 4.2.1.122, 4.2.1.20
   Indole + L-serine → H2O + L-tryptophan  (cytosol)
   Genes: (BF01_RS15330 and BF01_RS15325) or BF01_RS22090

11. L-Tryptophan Decarboxy-Lyase, EC 4.1.1.28
   H+ + L-tryptophan → CO2 + Tryptamine  (cytosol)
   Genes: BF01_RS01340 or WP_001005582.1
   Rhea 30342; KEGG R00685; MetaNetX MNXR101250

12. Tryptophan 2-monooxygenase, EC 1.13.12.3
   O2 + L-tryptophan → CO2 + H2O + Indole-3-acetamide  (cytosol)
   MetaNetX MNXR7538

13. Tryptophanase (L-tryptophan) irreversible
   H2O + L-tryptophan → Indole + Ammonium + Pyruvate  (cytosol)

14. anthranilate synthase 2, EC 4.1.3.27
   chorismate + Ammonium → anthranilate + H2O + H+ + Pyruvate  (cytosol)
   Genes: (BF01_RS15315 and BF01_RS15310) or (BF01_RS22280 or WP_000052201.1)
   MetaNetX MNXR81688

15. 5-(2-Formylethyl)-4,6-dihydroxypicolinate: NADP+ Oxidoreductase
   5-(beta-Formylethyl)-4,6-dihydroxypicolinate + H2O + NADP+ ⇌ 5-(beta-Carboxyethyl)-4,6-dihydroxypicolinate + 2 H+ + NADPH  (cytosol)
   Genes: BF01_RS04240 or WP_000799956.1

16. 5-(2-Formylethyl)-4,6-dihydroxypicolinate: NAD+ Oxidoreductase
   5-(beta-Formylethyl)-4,6-dihydroxypicolinate + H2O + NAD+ ⇌ 5-(beta-Carboxyethyl)-4,6-dihydroxypicolinate + 2 H+ + NADH  (cytosol)
   Genes: WP_000799956.1 or BF01_RS04240

17. Catalase, EC 1.11.1.6
   2 3-hydroxyanthranilate + 4 O2 → Cinnavalininate + 2 Hydrogen peroxide + 4 H+ + 2 superoxide  (cytosol)
   Genes: BF01_RS01405 or WP_000488340.1 or BF01_RS17885 or BF01_RS12850
   KEGG R02670

18. Picolinic Acid Decarboxylase, EC 4.1.1.45
   cis,cis-2-amino-3-(3-oxoprop-1-enyl)but-2-enedioate + H+ → 2-aminomuconate 6-semialdehyde(1-) + CO2  (cytosol)
   Genes: WP_001301499.1
   Rhea 16560; KEGG R04323; MetaNetX MNXR102410